One subsystem of Clostridium difficile 630 (csbl/Jenior_CdifficileGENRE_2021), a genome-scale metabolic model of Clostridioides difficile 630: 6 reactions and 5 genes.
The model file names no subsystems; reactions are grouped by the subsystem or pathway that their identifiers have in BiGG, VMH, KEGG or MetaCyc, so a group may be only a fragment of its pathway.

1. ATP:pantothenate 4-phosphotransferase
   H2O [cytosol] + ATP [cytosol] + PAN [extracellular] → ADP [cytosol] + Phosphate [cytosol] + H+ [cytosol] + PAN [cytosol]
   Genes: 272563.8.peg.164

2. ATP:pantothenate 4'-phosphotransferase, EC 2.7.1.33
   ATP + PAN → ADP + H+ + 4-phosphopantothenate  (cytosol)
   Genes: 272563.8.peg.3725

3. (R)-4'-Phosphopantothenate:L-cysteine ligase, EC 6.3.2.5
   CTP + L-Cysteine + 4-phosphopantothenate → PPi + CMP + 2 H+ + (R)-4'-Phosphopantothenoyl-L-cysteine  (cytosol)
   Genes: 272563.8.peg.2711

4. N-[(R)-4'-Phosphopantothenoyl]-L-cysteine carboxy-lyase, EC 4.1.1.36
   H+ + (R)-4'-Phosphopantothenoyl-L-cysteine → CO2 + Phosphopantetheine  (cytosol)
   Genes: 272563.8.peg.2711 and 272563.8.peg.2711

5. ATP:pantetheine-4'-phosphate adenylyltransferase, EC 2.7.7.3
   ATP + Phosphopantetheine → PPi + Dephospho-CoA  (cytosol)
   Genes: 272563.8.peg.2680

6. ATP:dephospho-CoA 3'-phosphotransferase, EC 2.7.1.24
   ATP + Dephospho-CoA → ADP + CoA + H+  (cytosol)
   Genes: 272563.8.peg.1186

Subsystem: Pantothenate and CoA biosynthesis